metacyc:gluconeogenesis II (Methanobacterium thermoautotrophicum) in Pseudomonas putida KT2440
Subsystem of Pseudomonas putida KT2440 (brsynth/rptools), a genome-scale metabolic model of Pseudomonas putida KT2440. It holds 6 reactions and 6 genes.

1. R435A649E, EC 5.4.2.1, 5.4.2.11, 5.4.2.12
   3-phospho-D-glycerate ⇌ 2-phospho-D-glycerate  (cytoplasm)
   Genes: GPMI_PSEPK

2. RD3DAA704, EC 4.2.1.11
   2-phospho-D-glycerate ⇌ H2O + phosphoenolpyruvate  (cytoplasm)
   Genes: ENO_PSEPK

3. RC978DBA, EC 2.7.1.40
   H(+) + ADP + phosphoenolpyruvate → pyruvate + ATP  (cytoplasm)
   Genes: Q88EZ9_PSEPK or Q88N54_PSEPK

4. R726C5D38, EC 6.4.1.1
   pyruvate + ATP + hydrogencarbonate → H(+) + oxaloacetate + ADP + phosphate  (cytoplasm)
   Genes: Q88C36_PSEPK

5. R5C2F31DB, EC 4.2.1.1
   CO2 + H2O ⇌ H(+) + hydrogencarbonate  (cytoplasm)

6. R9FED80B1, EC 5.3.1.1
   D-glyceraldehyde 3-phosphate ⇌ dihydroxyacetone phosphate  (cytoplasm)
   Genes: TPIS_PSEPK